One subsystem of AGORA2 Enterobacter cloacae subsp cloacae 08XA1, a genome-scale metabolic model of Enterobacter cloacae subsp cloacae 08XA1, version 2.01: 4 reactions and 4 genes.

- (Hydroxymethylphenyl)succinyl-CoA + NAD+ ⇌ Benzoylsuccinyl-CoA + H+ + NADH in the cytosol. (3S)-3-Hydroxyacyl-CoA:NAD+ oxidoreductase, encoded by A965_RS0109945 or A965_RS0102720.
- 3-Methylbenzaldehyde + H2O + NADP+ ⇌ 2 H+ + m-toluate + NADPH in the cytosol. 3-Methylbenzaldehyde: NADP+ Oxidoreductase, encoded by WP_015571810.1.
- Benzaldehyde + H2O + NADP+ ⇌ benzoate + 2 H+ + NADPH in the cytosol. benzaldehyde:NADP+ oxidoreductase, encoded by WP_015571810.1.
- 4-Methylmuconolactone ⇌ 3-Methylmuconolactone in the cytosol. 4-Carboxymethyl-4-methylbut-2-en-1,4-olide methylmutase, encoded by WP_003858921.1.

Subsystem: Toluene degradation